Miscellaneous in Campylobacter jejuni subsp jejuni 04197
Subsystem of AGORA2 Campylobacter jejuni subsp jejuni 04197, a genome-scale metabolic model of Campylobacter jejuni subsp jejuni 04197, version 2.01. It holds 11 reactions and 15 genes.

1. ADP:alpha-D-aldose-1-phosphate adenylyltransferase
   ADP + beta-L-Aldose 1-phosphate <-> ADP-aldose + phosphate  (cytosol)
   Genes: WP_002851486.1

2. Amide hydrolase
   Amide + H2O <-> R total + Ammonium  (cytosol)
   Genes: (WP_002853394.1 or CJMHH4_RS04995) or CJMHH4_RS04815

3. cyclic 2,3-diphosphoglycerate synthase
   2,3-bisphosphonato-D-glycerate(5-) + ATP + H+ <-> ADP + Cyclic 2,3-bisphospho-D-glycerate + phosphate  (cytosol)
   Genes: CJMHH4_RS00400

4. D-Glyceraldehyde 3-phosphate phosphatase
   L-arginine + Glyceraldehyde 3-phosphate <-> H+ + L-N2-(2-Carboxyethyl)arginine + phosphate  (cytosol)
   Genes: CJMHH4_RS04165 or WP_002857102.1

5. Carboxylic Acid Dissociation, EC 4.2.1.1
   CO2 + H2O <-> H+ + Bicarbonate  (cytosol)
   Genes: WP_002851887.1 or CJMHH4_RS07095

6. Aminoacyl-tRNA Aminoacylhydrolase, EC 3.1.1.29
   N-Substituted-Aminoacyl-tRNA + H2O -> N-Substituted-Amino-Acid + tRNA  (cytosol)
   Genes: CJMHH4_RS06840

7. alcohol:NAD+ oxidoreductase
   2-Hydroxymethylnaphthalene + NAD+ <-> 2-Naphthaldehyde + H+ + NADH  (cytosol)
   Genes: WP_019109075.1 or CJMHH4_RS06030

8. alcohol:NAD+ oxidoreductase
   1-Hydroxymethylnaphthalene + NAD+ <-> 1-Naphthaldehyde + H+ + NADH  (cytosol)
   Genes: CJMHH4_RS06030 or WP_019109075.1

9. primary_alcohol:NAD+ oxidoreductase
   Primary alcohol + NAD+ <-> Aldehyde + H+ + NADH  (cytosol)
   Genes: WP_019109075.1 or CJMHH4_RS06030

10. Peroxidase (Multiple Substrates), EC 1.11.1.21, 1.11.1.6, 1.11.1.7
   Hydrogen peroxide + methanol -> formaldehyde + 2 H2O  (cytosol)
   Genes: (CJMHH4_RS06255 or WP_002856117.1) or WP_002854219.1

11. Secondary_alcohol:NAD+ oxidoreductase
   Secondary alcohol + NAD+ <-> H+ + Ketone + NADH  (cytosol)
   Genes: CJMHH4_RS06030 or WP_019109075.1

Genes: WP_002851486.1, WP_002853394.1, CJMHH4_RS04995, CJMHH4_RS04815, CJMHH4_RS00400, CJMHH4_RS04165, WP_002857102.1, WP_002851887.1, CJMHH4_RS07095, CJMHH4_RS06840, WP_019109075.1, CJMHH4_RS06030, CJMHH4_RS06255, WP_002856117.1, WP_002854219.1